Organism: Saccharomyces cerevisiae S288C
Source: YMDB

Proteins:
Probable 1-acyl-sn-glycerol-3-phosphate acyltransferase (SLC1, YDL052C, P33333); Glycerol-3-phosphate O-acyltransferase 1 (GPT1, YBL011W, P32784); Glycerol-3-phosphate O-acyltransferase 2 (GPT2, YKR067W, P36148); Lysophospholipid acyltransferase (ALE1, YOR175C, Q08548); CDP-diacylglycerol--glycerol-3-phosphate 3-phosphatidyltransferase (PGS1, YCL004W, P25578); Phosphatidate cytidylyltransferase (CDS1, YBR029C, P38221); Cardiolipin synthase (CRD1, YDL142C, Q07560); Lipase 5 (TGL5, YOR081C, Q12043); Lipase 4 (TGL4, YKR089C, P36165); Phosphatidylglycerophosphatase GEP4, mitochondrial (GEP4, YHR100C, P38812); Taz1p (N1NWI7); Cld1p (N1P9W4); Mitochondrial distribution and morphology protein 35 (MDM35, YKL053C-A, O60200); Mitochondrial distribution and morphology protein 10 (MDM10, YAL010C, P18409); Maintenance of mitochondrial morphology protein 1 (MMM1, YLL006W, P41800); Mitochondrial distribution and morphology protein 34 (MDM34, YGL219C, P53083); Phosphatidate cytidylyltransferase, mitochondrial (TAM41, YGR046W, P53230); Protein UPS1, mitochondrial (UPS1, YLR193C, Q05776); Lysophosphatidic acid:oleoyl-CoA acyltransferase 1 (LOA1, YPR139C, Q06508); Mitochondrial distribution and morphology protein 12 (MDM12, YOL009C, Q92328)

Metabolites:
Coenzyme A; Glycerol 3-phosphate; Pyrophosphate; LPA(16:0/0:0); Cytidine triphosphate; Palmityl-CoA; Dihydroxyacetone phosphate; Cytidine monophosphate; NADPH; NADP; hexadec-2-enoyl-CoA; palmitoyl-CoA; hydron; water; phosphate; PA(16:0/16:1(9Z)); CL(12:0/15:1(9Z)/22:1(11Z)/23:1(11Z)); 1-MLCL(0:0/16:0/16:0/16:0); 2-MLCL(16:0/16:0/16:0/0:0); CDP-DG(12:0/15:1(9Z)); CDP-DG(16:0/16:0); PA(12:0/15:1(9Z)); PGP(16:0/16:0); PG(16:0/16:0); Glycerone phosphate

Reactions of these enzymes among the pathway's metabolites:
1. CDP-DG(16:0/16:0) + Glycerol 3-phosphate => PGP(16:0/16:0) + hydron + Cytidine monophosphate; enzyme: CDP-diacylglycerol--glycerol-3-phosphate 3-phosphatidyltransferase (PGS1)
2. PGP(16:0/16:0) + water => phosphate + PG(16:0/16:0); enzyme: Phosphatidylglycerophosphatase GEP4, mitochondrial (GEP4)
3. PG(16:0/16:0) + CDP-DG(16:0/16:0) => Cytidine monophosphate + Hydrogen Ion + CL(12:0/15:1(9Z)/22:1(11Z)/23:1(11Z)); enzyme: Cardiolipin synthase (CRD1)
4. CL(12:0/15:1(9Z)/22:1(11Z)/23:1(11Z)) => 1-MLCL(0:0/16:0/16:0/16:0); enzyme: Cld1p (N1P9W4)
5. PA(12:0/15:1(9Z)) + Hydrogen Ion + Cytidine triphosphate => Pyrophosphate + CDP-DG(12:0/15:1(9Z)); enzyme: Phosphatidate cytidylyltransferase (CDS1), Phosphatidate cytidylyltransferase, mitochondrial (TAM41)
6. CDP-DG(12:0/15:1(9Z)) + Glycerol 3-phosphate => PGP(16:0/16:0) + Hydrogen Ion + Cytidine monophosphate; enzyme: CDP-diacylglycerol--glycerol-3-phosphate 3-phosphatidyltransferase (PGS1)
7. 2-MLCL(16:0/16:0/16:0/0:0) => CL(12:0/15:1(9Z)/22:1(11Z)/23:1(11Z)); enzyme: Taz1p (N1NWI7)

Pathway: Cardiolipin Biosynthesis CL(12:0/15:1(9Z)/22:1(11Z)/23:1(11Z)) (PW007148)